AGORA2 Neisseria flavescens SK114: Pentose phosphate pathway
Organism: Neisseria flavescens SK114
16 reactions and 16 genes.
Reactions are grouped by the subsystem they have in other AGORA2 strains.

1. beta-D-Glucose-6-phosphateNADP+ 1-oxoreductase, EC 1.1.1.49
   beta-D-glucose 6-phosphate + NADP+ <-> 6-phospho-D-glucono-1,5-lactone + H+ + NADPH  (cytoplasm)
   Genes: 596320.3.1659_46.peg

2. Glucose 6-Phosphate Dehydrogenase, EC 1.1.1.363, 1.1.1.49
   D-Glucose 6-phosphate + NADP+ <-> 6-phospho-D-glucono-1,5-lactone + H+ + NADPH  (cytoplasm)
   Genes: 596320.3.1659_46.peg

3. 6-Phosphogluconolactonase, EC 3.1.1.31
   6-phospho-D-glucono-1,5-lactone + H2O -> 6-Phospho-D-gluconate + H+  (cytoplasm)
   Genes: 596320.3.1658_31.peg

4. 6-phosphogluconate dehydratase, EC 4.2.1.12
   6-Phospho-D-gluconate -> 2-Dehydro-3-deoxy-D-gluconate 6-phosphate + H2O  (cytoplasm)
   Genes: 596320.3.1660_2.peg

5. 2-dehydro-3-deoxy-D-gluconate-6-phosphate, EC 4.1.2.14
   2-Dehydro-3-deoxy-D-gluconate 6-phosphate <-> Glyceraldehyde 3-phosphate + Pyruvate  (cytoplasm)
   Genes: 596320.3.1661_1.peg

6. Transaldolase, EC 2.2.1.2
   Glyceraldehyde 3-phosphate + Sedoheptulose 7-phosphate <-> D-Erythrose 4-phosphate + D-Fructose 6-phosphate  (cytoplasm)
   Genes: 596320.3.2032_41.peg

7. Sedoheptulose 1,7-bisphosphate D-glyceraldehyde-3-phosphate-lyase, EC 4.1.2.13
   Sedoheptulose 1,7-bisphosphate <-> Dihydroxyacetone phosphate + D-Erythrose 4-phosphate  (cytoplasm)
   Genes: g.2606.peg.1491

8. Transketolase, EC 2.2.1.1
   D-Erythrose 4-phosphate + D-xylulose 5-phosphate(2-) <-> D-Fructose 6-phosphate + Glyceraldehyde 3-phosphate  (cytoplasm)
   Genes: 596320.3.25_42.peg

9. Transketolase, EC 2.2.1.1
   alpha-D-Ribose 5-phosphate + D-xylulose 5-phosphate(2-) <-> Glyceraldehyde 3-phosphate + Sedoheptulose 7-phosphate  (cytoplasm)
   Genes: 596320.3.25_42.peg

10. ATPSedoheptulose 7-phosphate 1-phosphotransferase, EC 2.7.1.11
   ATP + Sedoheptulose 7-phosphate -> ADP + H+ + Sedoheptulose 1,7-bisphosphate  (cytoplasm)
   Genes: g.2606.peg.311

11. Phosphogluconate Dehydrogenase, EC 1.1.1.351, 1.1.1.44
   6-Phospho-D-gluconate + NADP+ -> CO2 + NADPH + D-ribulose 5-phosphate(2-)  (cytoplasm)
   Genes: 596320.3.1948_18.peg

12. Ribulose 5-Phosphate 3-Epimerase, EC 5.1.3.1
   D-ribulose 5-phosphate(2-) <-> D-xylulose 5-phosphate(2-)  (cytoplasm)
   Genes: g.2606.peg.1284 or g.2606.peg.1469

13. Ribose-5-Phosphate Isomerase, EC 5.3.1.6
   alpha-D-Ribose 5-phosphate <-> D-ribulose 5-phosphate(2-)  (cytoplasm)
   Genes: 596320.3.1467_40.peg or 596320.3.281_39.peg

14. gluconokinase, EC 2.7.1.12
   ATP + D-gluconate -> 6-Phospho-D-gluconate + ADP + H+  (cytoplasm)
   Genes: g.2606.peg.1183 or g.2606.peg.1183

15. Phosphopentomutase, EC 5.4.2.-, 5.4.2.2, 5.4.2.7
   alpha-D-Ribose 1-phosphate <-> alpha-D-Ribose 5-phosphate  (cytoplasm)
   Genes: g.2606.peg.45

16. Phosphoribosylpyrophosphate Synthetase, EC 2.7.6.1
   ATP + alpha-D-Ribose 5-phosphate <-> AMP + H+ + 5-Phospho-alpha-D-ribose 1-diphosphate  (cytoplasm)
   Genes: g.2606.peg.374

Genes: 596320.3.1661_1.peg, 596320.3.1660_2.peg, g.2606.peg.1491, 596320.3.1659_46.peg, 596320.3.1948_18.peg, g.2606.peg.1183, g.2606.peg.311, 596320.3.1658_31.peg, g.2606.peg.45, g.2606.peg.374, g.2606.peg.1284, g.2606.peg.1469, 596320.3.1467_40.peg, 596320.3.281_39.peg, 596320.3.2032_41.peg, 596320.3.25_42.peg